One subsystem of Model Exported from COBRA Toolbox (emilpaulitz/PCM), a genome-scale metabolic model of an organism or community that the file does not name: 3 reactions and 24 genes.

1. L-Valine:2-oxoglutarate aminotransferase, EC 2.6.1.42
   alpha-Ketoglutarate, 2-Oxoglutarate + L-Valine <-> Glutamate + 3-Methyl-2-oxobutanoate  (chloroplast)
   Genes: LOC125202709

2. (S)-3-hydroxyisobutyryl-CoA hydro-lyase, EC 4.2.1.17
   H2O, water + 2-Methylprop-2-enoyl-CoA <-> (S)-3-Hydroxyisobutyryl-CoA  (chloroplast)
   Genes: Naga_100220g12 or Naga_100034g21 or Naga_100466g3 or Naga_100113g7 or Naga_100196g7 or Naga_100268g10 or Naga_100001g38 or Naga_100006g36 or Naga_100006g32
   Note: Evidence and GPR from Uniprot or BRENDA

3. (S)-3-hydroxyisobutyryl-CoA hydrolase, EC 3.1.2.4
   H2O, water + (S)-3-Hydroxyisobutyryl-CoA -> CoA + 4 H+, proton + (S)-3-Hydroxyisobutyrate  (chloroplast)
   Genes: Potri.006G264200 or Potri.010G170200 or Potri.006G277300 or Potri.018G018800 or Potri.T131000 or Potri.018G004100 or Potri.T151600 or Potri.002G057700 or Potri.001G156900 or Potri.018G004200 or Potri.006G264250 or Potri.014G057400 or Potri.014G179000 or Potri.006G155700
   Note: Evidence and GPR from Uniprot or BRENDA

Subsystem: MetaCyc:L-valine degradation I